Sulfur metabolism in Clostridium saccharoperbutylacetonicum N1 4 HMT
Subsystem of EMBL GEMs Clostridium saccharoperbutylacetonicum N1 4 HMT, a genome-scale metabolic model of Clostridium saccharoperbutylacetonicum N1 4 HMT. It holds 3 reactions and 1 gene.
The model file names no subsystems; reactions are grouped by the subsystem or pathway that their identifiers have in BiGG, VMH, KEGG or MetaCyc, so a group may be only a fragment of its pathway.

1. FMNH2 dependent monooxygenase
   Reduced FMN + O2 + Taurine -> Aminoacetaldehyde + FMN + H+ + H2O + Sulfite  (cytosol)

2. Aminoacetaldehyde oxidation
   Aminoacetaldehyde + H2O + Nicotinamide adenine dinucleotide -> Glycine + 2 H+ + Nicotinamide adenine dinucleotide - reduced  (cytosol)
   Genes: WP_015393929.1

3. Thiosulfate Reductase, EC 2.8.1.3
   2 Reduced glutathione + Thiosulfate <-> Oxidized glutathione + Hydrogen sulfide + Sulfite  (cytosol)